2702.333 (emmamglass/Gardnerella_Pangenome): Pantothenate and CoA biosynthesis
Organism: Gardnerella vaginalis
8 reactions and 6 genes.
The model file names no subsystems; reactions are grouped by the subsystem or pathway that their identifiers have in BiGG, VMH, KEGG or MetaCyc, so a group may be only a fragment of its pathway.
The model names genes by KEGG entries, such as gva:HMPREF0424_1043. These are probably homologs, not this organism's own genes.

1. Acetolactate Synthase (rxn33164_c), EC 2.2.1.6
   2 Pyruvate + H+ -> ALCTT + CO2  (cytosol)
   Genes: gva:HMPREF0424_1043

2. (R)-Pantoate:NADP+ 2-oxidoreductase (rxn37906_c), EC 1.1.1.169
   Pantoate + NADP <-> 2-Dehydropantoate + NADPH + H+  (cytosol)
   Genes: gva:HMPREF0424_1333

3. CoA:apo-[acyl-carrier-protein] pantetheinephosphotransferase (rxn06023_c), EC 2.7.8.-, 2.7.8.7
   apo-ACP + CoA <-> Adenosine 3-5-bisphosphate + ACP  (cytosol)
   Genes: gva:HMPREF0424_1194

4. ATP:pantothenate 4'-phosphotransferase (rxn02128_c), EC 2.7.1.33, 2.7.1.34
   Pantetheine + ATP <-> Phosphopantetheine + ADP + H+  (cytosol)
   Genes: gva:HMPREF0424_1063

5. Pantetheine-Phosphate Adenylyltransferase (rxn32643_c), EC 2.7.7.3
   ATP + Phosphopantetheine -> Dephospho-CoA + PPi  (cytosol)
   Genes: gva:HMPREF0424_0332

6. Dephospho-Coa Kinase (rxn33067_c), EC 2.7.1.24
   ATP + Dephospho-CoA -> ADP + CoA + H+  (cytosol)
   Genes: gva:HMPREF0424_0605

7. ATP:pantothenate 4'-phosphotransferase (rxn12510_c), EC 2.7.1.33
   PAN + ATP <-> 4-phosphopantothenate + ADP + H+  (cytosol)
   Genes: gva:HMPREF0424_1063

8. ATP:pantothenate 4'-phosphotransferase (rxn03047_c), EC 2.7.1.33
   N-Pantothenoylcysteine + ATP <-> (R)-4'-Phosphopantothenoyl-L-cysteine + ADP + H+  (cytosol)
   Genes: gva:HMPREF0424_1063